One subsystem of FNEB6-bin-10_model_KBase_model (celawson87/reverseEcology), a genome-scale metabolic model of an organism or community that the file does not name: 3 reactions and 6 genes.
The model file names no subsystems; reactions are grouped by the subsystem or pathway that their identifiers have in BiGG, VMH, KEGG or MetaCyc, so a group may be only a fragment of its pathway.

reaction | equation | compartment | EC | gene rule | PMID
rxn07680 | NAD + 3-Hydroxy-OPC8-CoA <-> NADH + H+ + 3-Oxo-OPC8-CoA | cytosol_0 | 1.1.1.211, 1.1.1.35 | FNEB6-bin-10.genome.CDS.13320 or FNEB6-bin-10.genome.CDS.12542 or FNEB6-bin-10.genome.CDS.7872 or FNEB6-bin-10.genome.CDS.13294 or FNEB6-bin-10.genome.CDS.11577 or FNEB6-bin-10.genome.CDS.8067 | -
rxn07688 | NAD + 3-Hydroxy-OPC4-CoA <-> NADH + H+ + 3-Oxo-OPC4-CoA | cytosol_0 | 1.1.1.211, 1.1.1.35 | FNEB6-bin-10.genome.CDS.8067 or FNEB6-bin-10.genome.CDS.11577 or FNEB6-bin-10.genome.CDS.13294 or FNEB6-bin-10.genome.CDS.7872 or FNEB6-bin-10.genome.CDS.12542 or FNEB6-bin-10.genome.CDS.13320 | -
rxn07684 | NAD + 3-Hydroxy-OPC6-CoA <-> NADH + H+ + 3-Oxo-OPC6-CoA | cytosol_0 | 1.1.1.211, 1.1.1.35 | FNEB6-bin-10.genome.CDS.13294 or FNEB6-bin-10.genome.CDS.11577 or FNEB6-bin-10.genome.CDS.8067 or FNEB6-bin-10.genome.CDS.12542 or FNEB6-bin-10.genome.CDS.7872 or FNEB6-bin-10.genome.CDS.13320 | -

Subsystem: alpha-Linolenic acid metabolism